PJ (cumbof/muODE): 1,2-dichloroethane degradation
Organism: an organism or community that the file does not name
3 reactions and 1 gene.

- H2O + NADP + Acetaldehyde → 2 H+ + NADPH + Acetate in the cytosol. Acetaldehyde:NADP+ oxidoreductase (EC 1.2.1.5), encoded by CP102285_1_1276.
- H2O + NADP + 6-Oxohexanoate ⇌ 2 H+ + NADPH + Adipate in the cytosol. 6-Oxohexanoate:NADP oxidoreductase (EC 1.2.1.63), encoded by CP102285_1_1276.
- H2O + NAD + 2-Chloroethanal ⇌ 2 H+ + NADH + Chloroacetic acid in the cytosol. Chloroacetaldehyde:NAD+ oxidoreductase (EC 1.2.1.3), encoded by CP102285_1_1276.